Glycine, serine and threonine metabolism in an organism or community that the file does not name
Subsystem of C1R06 (sirno/niche_expansion_data), a genome-scale metabolic model of an organism or community that the file does not name. It holds 7 reactions and 7 genes.
The model file names no subsystems; reactions are grouped by the subsystem or pathway that their identifiers have in BiGG, VMH, KEGG or MetaCyc, so a group may be only a fragment of its pathway.

reaction | equation | compartment | EC | gene rule | PMID
Betaine-aldehyde dehydrogenase | Betaine aldehyde + H2O + NAD+ -> Glycine betaine + 2 H+ + NADH | cytosol | 1.2.1.8 | SEED_fig_6666666_304724_peg_3452 or SEED_fig_6666666_304724_peg_665 | -
Betaine-homocysteine S-methyltransferase | Glycine betaine + L-Homocysteine -> L-Methionine + N,N-Dimethylglycine | cytosol | 2.1.1.5 | - | -
DMGDH | FAD + H2O + N,N-Dimethylglycine <-> FADH2 + Formaldehyde + Sarcosine | cytosol | - | - | -
Glycine-cleavage complex | Glycine + H+ + Lipoylprotein -> CO2 + S Aminomethyldihydrolipoylprotein | cytosol | 1.4.4.2 | SEED_fig_6666666_304724_peg_1003 | -
Dihydrolipoamide dehydrogenase | NAD+ + Dihydrolipoyl carrier protein LarG -> H+ + NADH + Lipoyl carrier protein LarG | cytosol | - | - | -
2-Oxobutanoate dehydrogenase, cytosolic | 2-Oxobutanoate + CoA + NAD+ -> CO2 + NADH + Propanoyl-CoA | cytosol | - | SEED_fig_6666666_304724_peg_3171 and SEED_fig_6666666_304724_peg_3172 and SEED_fig_6666666_304724_peg_3173 | -
SER AL | L-Serine -> H+ + Pyruvate + Ammonia | cytosol | 4.3.1.19 | SEED_fig_6666666_304724_peg_1465 | -

Genes: SEED_fig_6666666_304724_peg_3452, SEED_fig_6666666_304724_peg_665, SEED_fig_6666666_304724_peg_1003, SEED_fig_6666666_304724_peg_3171, SEED_fig_6666666_304724_peg_3172, SEED_fig_6666666_304724_peg_3173, SEED_fig_6666666_304724_peg_1465